AGORA2 Erysipelothrix rhusiopathiae SY1027: Cell wall biosynthesis
Organism: Erysipelothrix rhusiopathiae SY1027
47 reactions and 13 genes.

- N-Acetyl-beta-D-mannosaminyl-1,4-N-acetyl-D- glucosaminyldiphosphoundecaprenol + 45 CDPglycerol ⇌ 45 CMP + 45 proton + Prenol-45n teichoic acid in the cytosol. CDP-glycerol polyglycerophosphate glycerophosphotransferase, encoded by (K210_RS00095 or K210_RS05100) and unknown gene.
- 45 D-alanine + 45 ATP + Prenol-45n teichoic acid → 45 AMP + 45 Water + 45 Diphosphate + Prenol-45n teichoic acid-alanine substituted in the cytosol. D-alanine-polyphosphoribitol ligase, no gene assigned.
- Peptidoglycan polymer (n-1 subunits) + Prenol-45n teichoic acid-alanine substituted ⇌ glycerol teichoic acid (n=45), linked, D-ala substituted + Undecaprenyl phosphate in the cytosol. Teichoic acid D-alanine substituted export, no gene assigned.
- UDP-N-acetyl-alpha-D-glucosamine(2-) + Undecaprenyl phosphate → UMP + Undecaprenyl diphospho N-acetyl-glucosamine in the cytosol. UDP-N-acetylglucosamine:undecaprenylphosphate N-acetylglucosamine -1-phosphate transferase (EC 2.7.8.33), no gene assigned.
- Water + 30 UDP-N-acetyl-D-galactosamine(2-) + 30 UDPglucose ⇌ minor teichoic acid (acetylgalactosamine glucose phosphate, n=30) + 30 UDP + 30 UMP in the cytosol. Minor teichoic acid synthesis (n=30), no gene assigned.
- UDP-N-acetylmuramoyl-L-alanyl-gamma-D-glutamyl-L-lysyl-D-alanyl-D-alanine + Undecaprenyl phosphate → Undecaprenyl-diphospho-N-acetylmuramoyl-L-alanyl-gamma-D-glutamyl-L-lysyl-D-alanyl-D-alanine + UMP in the cytosol. phospho-N-acetylmuramoyl-pentapeptide-transferase (gamma-glutamate) (EC 2.7.8.13), encoded by K210_RS00575.
- Undecaprenyl-diphospho-N-acetylmuramoyl-L-alanyl-gamma-D-glutamyl-L-lysyl-D-alanyl-D-alanine + UDP-N-acetyl-alpha-D-glucosamine(2-) → proton + Undecaprenyl-diphospho-N-acetylmuramoyl-(N-acetylglucosamine)-L-alanyl-gamma-D-glutamyl-L-lysyl-D-alanyl-D-alanine + UDP in the cytosol. UDP-N-acetylglucosamine-N-acetylmuramyl-(pentapeptide)pyrophosphoryl-undecaprenol N-acetylglucosamine transferase (EC 2.4.1.227), encoded by K210_RS02215.
- Undecaprenyl phosphate + UDP-N-acetylmuramoyl-L-alanyl-D-glutamyl-meso-2,6-diaminopimeloyl-D-alanyl-D-alanine → Undecaprenyl-diphospho-N-acetylmuramoyl-L-alanyl-D-glutamyl-meso-2,6-diaminopimeloyl-D-alanyl-D-alanine + UMP in the cytosol. phospho-N-acetylmuramoyl-pentapeptide-transferase (meso-2,6-diaminopimelate) (EC 2.7.8.13), encoded by K210_RS00575.
- UDP-N-acetyl-alpha-D-glucosamine(2-) + Undecaprenyl-diphospho-N-acetylmuramoyl-L-alanyl-D-glutamyl-meso-2,6-diaminopimeloyl-D-alanyl-D-alanine → proton + Undecaprenyl-diphospho-N-acetylmuramoyl-(N-acetylglucosamine)-L-ala-D-glu-meso-2,6-diaminopimeloyl-D-ala-D-ala + UDP in the cytosol. UDP-N-acetylglucosamine-N-acetylmuramyl-(pentapeptide)pyrophosphoryl-undecaprenol N-acetylglucosamine transferase (EC 2.4.1.227), encoded by K210_RS02215.
- Peptidoglycan polymer (n-1 subunits) + proton + Undecaprenyl-diphospho-N-acetylmuramoyl-(N-acetylglucosamine)-L-ala-D-glu-meso-2,6-diaminopimeloyl-D-ala-D-ala → Peptidoglycan polymer (n subunits) + Carbon dioxide + Undecaprenyl diphosphate in the cytosol. Peptidoglycan subunit synthesis, encoded by K210_RS00970.
- Water + Undecaprenyl diphosphate → proton + hydrogenphosphate + Undecaprenyl phosphate in the cytosol. undecaprenyl-diphosphatase (EC 3.6.1.27), encoded by K210_RS07830.
- Peptidoglycan polymer (n-1 subunits) + Prenol-45n teichoic acid-glucose substituted ⇌ glycerol teichoic acid (n=45), linked, glucose substituted + Undecaprenyl phosphate in the cytosol. Teichoic acid glucose substituted export, no gene assigned.
- Peptidoglycan polymer (n-1 subunits) + Prenol-45n teichoic acid ⇌ glycerol teichoic acid (n=45), linked, unsubstituted + Undecaprenyl phosphate in the cytosol. Teichoic acid unsubstituted export, no gene assigned.
- Prenol-45n teichoic acid + 45 UDPglucose ⇌ 45 proton + Prenol-45n teichoic acid-glucose substituted + 45 UDP in the cytosol. Polyglycerol-phosphate alpha-glucosyltransferase, no gene assigned.
- Acetyl-CoA + D-Glucosamine 1-phosphate → N-Acetyl-D-glucosamine 1-phosphate + Coenzyme A + proton in the cytosol. glucosamine-1-phosphate N-acetyltransferase (EC 2.3.1.157), encoded by K210_RS06235 and K210_RS06235.
- Glycerol 3-phosphate + fa6coa,Iso-C16:0 CoA Isohexadecanoyl-CoA ⇌ 1-hexadecanoyl-sn-glycerol 3-phosphate + Coenzyme A in the cytosol. Hexadecanoyl(palmitoyl)-glycerol-3-phosphate O-acyltransferase, encoded by unknown gene and K210_RS02350.
- 1,2-Diisoheptadecanoyl-sn-glycerol + UDPglucose ⇌ proton + Monoglucosyl-1,2 diisoheptadecanoylglycerol + UDP in the cytosol. isoheptadecanoyl-UDP-glucosyltransferase (monoglucosyl), no gene assigned.
- Monoglucosyl-1,2 diisoheptadecanoylglycerol + UDPglucose ⇌ Diglucosyl-1,2 diisoheptadecanoylglycerol + proton + UDP in the cytosol. isoheptadecanoyl-UDP-glucosyltransferase (diglucosyl), no gene assigned.
- 24 CDPglycerol + Diglucosyl-1,2 diisoheptadecanoylglycerol ⇌ 24 CMP + 24 proton + Isoheptadecanoyllipoteichoic acid (n=24), linked, unsubstituted in the cytosol. isoheptadecanoyl-lipoteichoic acid synthesis (n=24), linked, unsubstituted (EC 2.7.8.12), encoded by K210_RS00095 or K210_RS05100.
- Isoheptadecanoyllipoteichoic acid (n=24), linked, unsubstituted + 24 UDPglucose ⇌ 24 proton + Isoheptadecanoyllipoteichoic acid (n=24), linked, glucose substituted + 24 UDP in the cytosol. Isoheptadecanoyl-lipoteichoic acid synthesis n=24 linked glucose substituted, no gene assigned.
- 24 D-alanine + 24 ATP + Isoheptadecanoyllipoteichoic acid (n=24), linked, unsubstituted → 24 AMP + 24 Water + Isoheptadecanoyllipoteichoic acid (n=24), linked, D-alanine substituted + 24 Diphosphate in the cytosol. Isoheptadecanoyl-lipoteichoic acid synthesis n=24 unlinked D-alanine substituted, no gene assigned.
- Isoheptadecanoyllipoteichoic acid (n=24), linked, unsubstituted + 24 UDP-N-acetyl-alpha-D-glucosamine(2-) ⇌ 24 proton + Isoheptadecanoyllipoteichoic acid (n=24), linked, N-acetyl-D-glucosamine + 24 UDP in the cytosol. isoheptadecanoyl-lipoteichoic acid synthesis (n=24), linked, N-acetylglucosamine substituted (EC 2.7.8.-), no gene assigned.
- D-Glucosamine 1-phosphate ⇌ D-Glucosamine 6-phosphate in the cytosol. phosphoglucosamine mutase (EC 5.4.2.10), encoded by K210_RS07070.
- Glycerol 3-phosphate + Stearoyl-CoA (n-C18:0CoA) → 1-octadecanoyl-sn-glycerol 3-phosphate + Coenzyme A in the cytosol. Stearoyl-glycerol-3-phosphate O-acyltransferase, encoded by unknown gene and K210_RS02350.
- 1,2-Diacyl-sn-glycerol (dioctadecanoyl, n-C18:0) + UDPglucose → proton + Monoglucosyl-1,2 distearoylglycerol + UDP in the cytosol. Stearoyl-UDP-glucosyltransferase monoglucosyl, no gene assigned.
- Monoglucosyl-1,2 distearoylglycerol + UDPglucose → Diglucosyl-1,2 distearoylglycerol + proton + UDP in the cytosol. Stearoyl-UDP-glucosyltransferase diglucosyl, no gene assigned.
- 24 CDPglycerol + Diglucosyl-1,2 distearoylglycerol ⇌ 24 CMP + 24 proton + Stearoyllipoteichoic acid (n=24), linked, unsubstituted in the cytosol. stearoyl-lipoteichoic acid synthesis (n=24), linked, unsubstituted (EC 2.7.8.12), encoded by K210_RS05100 or K210_RS00095.
- Stearoyllipoteichoic acid (n=24), linked, unsubstituted + 24 UDPglucose ⇌ 24 proton + Stearoyllipoteichoic acid (n=24), linked, glucose substituted + 24 UDP in the cytosol. Stearoyl-lipoteichoic acsd synthesis n=24 linked glucose substituted, no gene assigned.
- 24 D-alanine + 24 ATP + Stearoyllipoteichoic acid (n=24), linked, unsubstituted → 24 AMP + 24 Water + 24 Diphosphate + Stearoyllipoteichoic acid (n=24), linked, D-alanine substituted in the cytosol. Stearoyl-lipoteichoic acid synthesis n=24 unlinked D-alanine substituted, no gene assigned.
- Stearoyllipoteichoic acid (n=24), linked, unsubstituted + 24 UDP-N-acetyl-alpha-D-glucosamine(2-) ⇌ 24 proton + Stearoyllipoteichoic acid (n=24), linked, N-acetyl-D-glucosamine + 24 UDP in the cytosol. stearoyl-lipoteichoic acid synthesis (n=24), linked, N-acetylglucosamine substituted (EC 2.7.8.-), no gene assigned.
- Glycerol 3-phosphate + Tetradecanoyl-CoA (n-C14:0CoA) ⇌ 1-tetradecanoyl-sn-glycerol 3-phosphate + Coenzyme A in the cytosol. Tetradecanoyl-CoA(myristoyl)-glycerol-3-phosphate O-acyltransferase, encoded by unknown gene and K210_RS02350.
- 24 CDPglycerol + Diglucosyl-1,2 dimyristoylglycerol ⇌ 24 CMP + 24 proton + Myristoyllipoteichoic acid (n=24), linked, unsubstituted in the cytosol. myristoyl-lipoteichoic acid synthesis (n=24), linked, unsubstituted (EC 2.7.8.12), encoded by K210_RS05100 or K210_RS00095.
- 24 CDPglycerol + Diglucosyl-1,2 dipalmitoylglycerol ⇌ 24 CMP + 24 proton + Palmitoyllipoteichoic acid (n=24), linked, unsubstituted in the cytosol. palmitoyl-lipoteichoic acid synthesis (n=24), linked, unsubstituted (EC 2.7.8.12), encoded by K210_RS00095 or K210_RS05100.
- 24 CDPglycerol + Diglucosyl-1,2 dianteisopentadecanoylglycerol ⇌ Anteisopentadecanoyllipoteichoic acid (n=24), linked, unsubstituted + 24 CMP + 24 proton in the cytosol. anteisopentadecanoyl-lipoteichoic acid synthesis (n=24), linked, unsubstituted (EC 2.7.8.12), encoded by K210_RS00095 or K210_RS05100.
- 24 CDPglycerol + Diglucosyl-1,2 dianteisoheptadecanoylglycerol ⇌ Anteisoheptadecanoyllipoteichoic acid (n=24), linked, unsubstituted + 24 CMP + 24 proton in the cytosol. anteisoheptadecanoyl-lipoteichoic acid synthesis (n=24), linked, unsubstituted (EC 2.7.8.12), encoded by K210_RS00095 or K210_RS05100.
- Anteisoheptadecanoyllipoteichoic acid (n=24), linked, unsubstituted + 24 UDPglucose ⇌ Anteisoheptadecanoyllipoteichoic acid (n=24), linked, glucose substituted + 24 proton + 24 UDP in the cytosol. Anteisoheptadecanoyl-lipoteichoic acid synthesis n=24 linked glucose substituted, no gene assigned.
- Anteisoheptadecanoyllipoteichoic acid (n=24), linked, unsubstituted + 24 D-alanine + 24 ATP → Anteisoheptadecanoyllipoteichoic acid (n=24), linked, D-alanine substituted + 24 AMP + 24 Water + 24 Diphosphate in the cytosol. Anteisoheptadecanoyl-lipoteichoic acid synthesis n=24 unlinked D-alanine substituted, no gene assigned.
- Anteisoheptadecanoyllipoteichoic acid (n=24), linked, unsubstituted + 24 UDP-N-acetyl-alpha-D-glucosamine(2-) ⇌ Anteisoheptadecanoyllipoteichoic acid (n=24), linked, N-acetyl-D-glucosamine + 24 proton + 24 UDP in the cytosol. anteisoheptadecanoyl-lipoteichoic acid synthesis (n=24), linked, N-acetylglucosamine substituted (EC 2.7.8.-), no gene assigned.
- 24 CDPglycerol + Diglucosyl-1,2 diisotetradecanoylglycerol ⇌ 24 CMP + 24 proton + Isotetradecanoyllipoteichoic acid (n=24), linked, unsubstituted in the cytosol. isotetradecanoyl-lipoteichoic acid synthesis (n=24), linked, unsubstituted (EC 2.7.8.12), encoded by K210_RS05100 or K210_RS00095.
- 24 CDPglycerol + Diglucosyl-1,2 diisopentadecanoylglycerol ⇌ 24 CMP + 24 proton + Isopentadecanoyllipoteichoic acid (n=24), linked, unsubstituted in the cytosol. isopentadecanoyl-lipoteichoic acid synthesis (n=24), linked, unsubstituted (EC 2.7.8.12), encoded by K210_RS05100 or K210_RS00095.
- 24 CDPglycerol + Diglucosyl-1,2 diisohexadecanoylglycerol ⇌ 24 CMP + 24 proton + Isohexadecanoyllipoteichoic acid (n=24), linked, unsubstituted in the cytosol. isohexadecanoyl-lipoteichoic acid synthesis (n=24), linked, unsubstituted (EC 2.7.8.12), encoded by K210_RS05100 or K210_RS00095.
- proton + Nicotinamide adenine dinucleotide phosphate - reduced + UDP-N-acetyl-3-O-(1-carboxyvinyl)-D-glucosamine → Nicotinamide adenine dinucleotide phosphate + UDP-N-acetylmuramate in the cytosol. UDP-N-acetylenolpyruvoylglucosamine reductase (EC 1.1.1.158), no gene assigned.
- L-alanine + ATP + UDP-N-acetylmuramate → ADP + proton + hydrogenphosphate + UDP-N-acetylmuramoyl-L-alanine in the cytosol. UDP-N-acetylmuramoyl-L-alanine synthetase (EC 6.3.2.8), encoded by K210_RS00710.
- ATP + D-Glutamate + UDP-N-acetylmuramoyl-L-alanine → ADP + proton + hydrogenphosphate + UDP-N-acetylmuramoyl-L-alanyl-D-glutamate in the cytosol. UDP-N-acetylmuramoyl-L-alanyl-D-glutamate synthetase (EC 6.3.2.9), encoded by K210_RS00580.
- meso-2,6-Diaminoheptanedioate + ATP + UDP-N-acetylmuramoyl-L-alanyl-D-glutamate → ADP + proton + hydrogenphosphate + UDP-N-acetylmuramoyl-L-alanyl-D-gamma-glutamyl-meso-2,6-diaminopimelate in the cytosol. UDP-N-acetylmuramoyl-L-alanyl-D-glutamyl-meso-2,6-diaminopimelate synthetase (EC 6.3.2.13), encoded by K210_RS02605.
- D-Alanyl-D-alanine + ATP + UDP-N-acetylmuramoyl-L-alanyl-D-gamma-glutamyl-meso-2,6-diaminopimelate → ADP + proton + hydrogenphosphate + UDP-N-acetylmuramoyl-L-alanyl-D-glutamyl-meso-2,6-diaminopimeloyl-D-alanyl-D-alanine in the cytosol. UDP-N-acetylmuramoyl-L-alanyl-D-glutamyl-meso-2,6-diaminopimeloyl-D-alanyl-D-alanine synthetase (EC 6.3.2.15), no gene assigned.
- Farnesyl diphosphate + 8 Isopentenyl diphosphate → 8 Diphosphate + Undecaprenyl diphosphate in the cytosol. Undecaprenyl diphosphate synthase (EC 2.5.1.31), encoded by K210_RS00905.